SRR9205633.asm1 (Gibbons-Lab/2021_microbiome_course_data): Nucleotide Salvage Pathway
Organism: an organism or community that the file does not name
128 reactions and 65 genes.
The model file names no subsystems; reactions are grouped by the subsystem or pathway that their identifiers have in BiGG, VMH, KEGG or MetaCyc, so a group may be only a fragment of its pathway.

1. 2',3'-cyclic-nucleotide phosphodiesterase (UMP) (periplasm), EC 3.1.4.16
   2',3'-Cyclic UMP + H2O -> 3 UMP + H+  (periplasm)
   Genes: k141_15_587

2. 3'-nucleotidase (UMP) (periplasm), EC 3.1.3.6
   3 UMP + H2O -> Phosphate + Uridine  (periplasm)
   Genes: k141_15_587 or k141_34_8

3. 2',3'-cyclic-nucleotide phosphodiesterase (CMP) (periplasm), EC 3.1.4.16
   2',3'-Cyclic CMP + H2O -> 3 CMP + H+  (periplasm)
   Genes: k141_15_587

4. 3'-nucleotidase (CMP) (periplasm), EC 3.1.3.6
   3 CMP + H2O -> Cytidine + Phosphate  (periplasm)
   Genes: k141_15_587 or k141_34_8

5. 2',3'-cyclic-nucleotide phosphodiesterase (AMP) (periplasm), EC 3.1.4.16
   2',3'-Cyclic AMP + H2O -> 3 AMP + H+  (periplasm)
   Genes: k141_15_587

6. 3'-nucleotidase (AMP) (periplasm), EC 3.1.3.6
   3 AMP + H2O -> Adenosine + Phosphate  (periplasm)
   Genes: k141_15_587 or k141_34_8

7. 2',3'-cyclic-nucleotide phosphodiesterase (GMP) (periplasm), EC 3.1.4.16
   2',3'-Cyclic GMP + H2O -> Guanosine 3 phosphate + H+  (periplasm)
   Genes: k141_15_587

8. 3'-nucleotidase (GMP) (periplasm), EC 3.1.3.6
   Guanosine 3 phosphate + H2O -> Guanosine + Phosphate  (periplasm)
   Genes: k141_15_587 or k141_34_8

9. Adenylate kinase, EC 2.7.4.3
   AMP + ATP <-> 2 ADP  (cytosol)
   Genes: k141_24_103

10. Adentylate kinase (GTP), EC 2.7.4.10, 2.7.4.4
   AMP + GTP <-> ADP + GDP  (cytosol)
   Genes: k141_24_103

11. Adenylate cyclase, EC 4.6.1.1
   ATP -> CAMP + Diphosphate  (cytosol)

12. 3',5'-cyclic-nucleotide phosphodiesterase, EC 3.1.4.17, 3.1.4.53
   CAMP + H2O -> AMP + H+  (cytosol)
   Genes: k141_27_607

13. ADPribose diphosphatase, EC 3.6.1.13
   ADPribose + H2O -> AMP + 2 H+ + Alpha-D-Ribose 5-phosphate  (cytosol)
   Genes: k141_36_151

14. AMP nucleosidase, EC 3.2.2.4
   AMP + H2O -> Adenine + Alpha-D-Ribose 5-phosphate  (cytosol)
   Genes: k141_14_298

15. Adenine phosphoribosyltransferase, EC 2.4.2.7, 2.4.2.8
   Adenine + 5-Phospho-alpha-D-ribose 1-diphosphate -> AMP + Diphosphate  (cytosol)
   Genes: k141_17_11 or k141_24_104 or k141_27_252 or k141_30_129

16. Purine-nucleoside phosphorylase (Adenosine), EC 2.4.2.1
   Adenosine + Phosphate <-> Adenine + Alpha-D-Ribose 1-phosphate  (cytosol)
   Genes: k141_24_21 or k141_35_75

17. Purine-nucleoside phosphorylase (Deoxyadenosine), EC 2.4.2.1
   Deoxyadenosine + Phosphate <-> 2-Deoxy-D-ribose 1-phosphate + Adenine  (cytosol)
   Genes: k141_24_21 or k141_35_75

18. Deoxyuridine phosphorylase, EC 2.4.2.1, 2.4.2.2, 2.4.2.3, 2.4.2.4
   Deoxyuridine + Phosphate <-> 2-Deoxy-D-ribose 1-phosphate + Uracil  (cytosol)
   Genes: k141_24_21 or k141_35_75

19. Purine-nucleoside phosphorylase (Deoxyguanosine), EC 2.4.2.1, 2.4.2.4
   Deoxyguanosine + Phosphate <-> 2-Deoxy-D-ribose 1-phosphate + Guanine  (cytosol)
   Genes: k141_24_21 or k141_35_75

20. Purine-nucleoside phosphorylase (Deoxyinosine), EC 2.4.2.1, 2.4.2.4
   Deoxyinosine + Phosphate <-> 2-Deoxy-D-ribose 1-phosphate + Hypoxanthine  (cytosol)
   Genes: k141_24_21 or k141_35_75

21. Thymidine phosphorylase, EC 2.4.2.2, 2.4.2.4
   Phosphate + Thymidine <-> 2-Deoxy-D-ribose 1-phosphate + Thymine  (cytosol)
   Genes: k141_35_75

22. Hypoxanthine phosphoribosyltransferase (Hypoxanthine), EC 2.4.2.8
   Hypoxanthine + 5-Phospho-alpha-D-ribose 1-diphosphate -> IMP + Diphosphate  (cytosol)
   Genes: k141_24_104

23. 5'-nucleotidase (IMP), EC 3.1.3.5, 3.1.3.99
   H2O + IMP -> Inosine + Phosphate  (cytosol)
   Genes: k141_15_587 or k141_27_289 or k141_27_482

24. Purine-nucleoside phosphorylase (Inosine), EC 2.4.2.1, 2.4.2.15
   Inosine + Phosphate <-> Hypoxanthine + Alpha-D-Ribose 1-phosphate  (cytosol)
   Genes: k141_24_21 or k141_35_75

25. Purine-nucleoside phosphorylase (Guanosine), EC 2.4.2.1, 2.4.2.15
   Guanosine + Phosphate <-> Guanine + Alpha-D-Ribose 1-phosphate  (cytosol)
   Genes: k141_24_21 or k141_35_75

26. Guanine deaminase, EC 3.5.4.3
   Guanine + H2O + H+ -> Ammonium + Xanthine  (cytosol)
   Genes: k141_30_74 or k141_8_122

27. Purine-nucleoside phosphorylase (Xanthosine), EC 2.4.2.-, 2.4.2.1
   Phosphate + Xanthosine <-> Alpha-D-Ribose 1-phosphate + Xanthine  (cytosol)
   Genes: k141_35_75

28. Xanthine phosphoribosyltransferase, EC 2.4.2.22, 2.4.2.8
   5-Phospho-alpha-D-ribose 1-diphosphate + Xanthine -> Diphosphate + Xanthosine 5'-phosphate  (cytosol)
   Genes: k141_24_104 or k141_30_129

29. 5'-nucleotidase (XMP), EC 3.1.3.5
   H2O + Xanthosine 5'-phosphate -> Phosphate + Xanthosine  (cytosol)
   Genes: k141_15_587 or k141_27_289 or k141_27_482 or k141_36_65

30. Guanine phosphoribosyltransferase, EC 2.4.2.22, 2.4.2.7, 2.4.2.8
   Guanine + 5-Phospho-alpha-D-ribose 1-diphosphate -> GMP + Diphosphate  (cytosol)
   Genes: k141_17_11 or k141_24_104 or k141_27_252

31. Guanylate kinase (GMP:ATP), EC 2.7.4.8
   ATP + GMP <-> ADP + GDP  (cytosol)
   Genes: k141_54_243

32. 5'-nucleotidase (GMP), EC 3.1.3.5
   GMP + H2O -> Guanosine + Phosphate  (cytosol)
   Genes: k141_15_587 or k141_27_289 or k141_27_482 or k141_36_65

33. Dihydrouracil dehydrogenase (NAD), EC 1.3.1.1
   5,6-dihydrouracil + Nicotinamide adenine dinucleotide <-> H+ + Nicotinamide adenine dinucleotide - reduced + Uracil  (cytosol)
   Genes: k141_10_98

34. Uracil phosphoribosyltransferase, EC 2.4.2.9
   5-Phospho-alpha-D-ribose 1-diphosphate + Uracil -> Diphosphate + UMP  (cytosol)
   Genes: k141_16_33

35. 5'-nucleotidase (UMP), EC 3.1.3.5
   H2O + UMP -> Phosphate + Uridine  (cytosol)
   Genes: k141_15_587 or k141_27_289 or k141_27_482 or k141_36_65

36. Uridine kinase  ATPUridine, EC 2.7.1.213, 2.7.1.48
   ATP + Uridine -> ADP + H+ + UMP  (cytosol)
   Genes: k141_36_270 or k141_37_19

37. UMP kinase, EC 2.7.4.14, 2.7.4.22, 2.7.4.4
   ATP + UMP <-> ADP + UDP  (cytosol)
   Genes: k141_10_100 or k141_27_413 or k141_54_280 or (k141_27_413 and k141_54_280)

38. Uridine kinase (GTP:Uridine), EC 2.7.1.48
   GTP + Uridine -> GDP + H+ + UMP  (cytosol)
   Genes: k141_36_270 or k141_37_19

39. Ap4A synthetase, EC 2.7.7
   2 ATP + H+ -> P1,P4-Bis(5'-adenosyl) tetraphosphate + Diphosphate  (cytosol)
   Genes: k141_14_114 or k141_54_341

40. Ap4A hydrolase, EC 3.6.1.41
   P1,P4-Bis(5'-adenosyl) tetraphosphate + H2O -> 2 ADP + 2 H+  (cytosol)

41. ATP amine hydrolysis (spontaneous), EC 3.5.4.17, 3.5.4.18
   ATP + H2O + H+ -> ITP + Ammonium  (cytosol)
   Genes: none (spontaneous)

42. Adentylate kinase (ITP)
   AMP + ITP <-> ADP + IDP  (cytosol)
   Genes: k141_24_103

43. Nucleoside-triphosphatase (ITP), EC 3.6.1.5
   H2O + ITP -> H+ + IDP + Phosphate  (cytosol)
   Genes: k141_27_405

44. Nucleoside triphosphate pyrophosphorylase (itp), EC 3.6.1.-, 3.6.1.8, 3.6.1.9
   H2O + ITP -> H+ + IMP + Diphosphate  (cytosol)
   Genes: k141_10_62 or k141_23_39

45. Cytosine deaminase, EC 3.5.4.1
   Cytosine + H2O + H+ -> Ammonium + Uracil  (cytosol)
   Genes: k141_27_422

46. Cytidylate kinase (CMP), EC 2.7.4.14, 2.7.4.25
   ATP + CMP <-> ADP + CDP  (cytosol)
   Genes: k141_10_100 or k141_54_280

47. Nucleoside-diphosphate kinase (ATP:CDP), EC 2.7.4.6
   ATP + CDP <-> ADP + CTP  (cytosol)
   Genes: k141_24_103 or k141_51_32

48. Nucleoside-triphosphatase (CTP), EC 3.6.1.15, 3.6.1.5
   CTP + H2O -> CDP + H+ + Phosphate  (cytosol)
   Genes: k141_27_405

49. Pyruvate kinase(4), EC 2.7.1.40
   CDP + H+ + Phosphoenolpyruvate -> CTP + Pyruvate  (cytosol)
   Genes: k141_16_63

50. Nucleoside triphosphate pyrophosphorylase (ctp), EC 3.6.1.65, 3.6.1.8, 3.6.1.9
   CTP + H2O -> CMP + H+ + Diphosphate  (cytosol)
   Genes: k141_10_62 or k141_36_151

51. Ribonucleoside triphosphate reductase  CTP, EC 1.17.4.2
   CTP + Reduced thioredoxin -> DCTP + H2O + Oxidized thioredoxin  (cytosol)
   Genes: k141_27_427 or k141_54_228

52. DCTP deaminase, EC 3.5.4.13
   DCTP + H2O + H+ -> DUTP + Ammonium  (cytosol)
   Genes: k141_10_140

53. DUTP diphosphatase, EC 3.6.1.-, 3.6.1.23, 3.6.1.9
   DUTP + H2O -> DUMP + H+ + Diphosphate  (cytosol)
   Genes: k141_10_62 or k141_27_85

54. 5'-nucleotidase (dUMP), EC 3.1.3.5, 3.1.3.89
   DUMP + H2O -> Deoxyuridine + Phosphate  (cytosol)
   Genes: k141_15_587

55. Deoxyuridine kinase (ATP:Deoxyuridine), EC 2.7.1.145, 2.7.1.21
   ATP + Deoxyuridine -> ADP + DUMP + H+  (cytosol)
   Genes: k141_27_371

56. Thymidylate synthase, EC 2.1.1.45
   DUMP + 5,10-Methylenetetrahydrofolate -> 7,8-Dihydrofolate + DTMP  (cytosol)
   Genes: k141_54_268

57. DTMP kinase, EC 2.7.4.12, 2.7.4.13, 2.7.4.9
   ATP + DTMP <-> ADP + DTDP  (cytosol)

58. Nucleoside-diphosphate kinase (ATP:dTDP), EC 2.7.4.6
   ATP + DTDP <-> ADP + DTTP  (cytosol)
   Genes: k141_24_103 or k141_51_32

59. Nucleoside triphosphate pyrophosphorylase (dttp), EC 3.6.1.19, 3.6.1.9
   DTTP + H2O -> DTMP + H+ + Diphosphate  (cytosol)
   Genes: k141_10_62 or k141_36_358

60. 5'-nucleotidase (dTMP), EC 3.1.3.35, 3.1.3.5, 3.1.3.89
   DTMP + H2O -> Phosphate + Thymidine  (cytosol)
   Genes: k141_15_587 or k141_27_482 or k141_36_65

61. Thymidine kinase (ATP:thymidine), EC 2.7.1.145, 2.7.1.21
   ATP + Thymidine -> ADP + DTMP + H+  (cytosol)
   Genes: k141_27_371

62. Uridylate kinase (dUMP), EC 2.7.4.13, 2.7.4.4, 2.7.4.9
   ATP + DUMP <-> ADP + DUDP  (cytosol)
   Genes: k141_27_413 or k141_54_280

63. Nucleoside-diphosphate kinase (ATP:dUDP), EC 2.7.4.6
   ATP + DUDP <-> ADP + DUTP  (cytosol)
   Genes: k141_24_103 or k141_51_32

64. Nucleoside-diphosphate kinase (ATP:dCDP), EC 2.7.4.6
   ATP + DCDP <-> ADP + DCTP  (cytosol)
   Genes: k141_24_103 or k141_51_32

65. Nucleoside triphosphate pyrophosphorylase (dctp), EC 3.6.1.12, 3.6.1.65, 3.6.1.9
   DCTP + H2O -> DCMP + H+ + Diphosphate  (cytosol)
   Genes: k141_10_62 or k141_36_151

66. Cytidylate kinase (dCMP), EC 2.7.4.13, 2.7.4.14, 2.7.4.25
   ATP + DCMP <-> ADP + DCDP  (cytosol)
   Genes: k141_54_280

67. 5'-nucleotidase (dCMP), EC 3.1.3.5, 3.1.3.89
   DCMP + H2O -> Deoxycytidine + Phosphate  (cytosol)
   Genes: k141_15_587 or k141_27_482 or k141_36_65

68. Deoxycytidine deaminase, EC 3.5.4.5
   Deoxycytidine + H2O + H+ -> Deoxyuridine + Ammonium  (cytosol)
   Genes: k141_10_140

69. Ribonucleoside-triphosphate reductase (CTP) (flavodoxin)
   CTP + Flavodoxin (reduced) - obsolete -> DCTP + Flavodoxin (oxidized) - obsolete + H2O  (cytosol)
   Genes: (k141_14_62 and k141_54_228) or (k141_30_70 and k141_54_228) or (k141_14_62 and k141_54_228 and k141_54_229) or (k141_30_70 and k141_54_228 and k141_54_229)

70. Ribonucleoside-diphosphate reductase (CDP), EC 1.17.4.1
   CDP + Reduced thioredoxin -> DCDP + H2O + Oxidized thioredoxin  (cytosol)
   Genes: k141_14_37 or k141_27_427 or k141_54_359 or (k141_14_36 and k141_14_37) or (k141_14_37 and k141_14_58) or (k141_14_37 and k141_27_427) or (k141_14_37 and k141_36_250)

71. Ribonucleoside-diphosphate reductase (CDP) (glutaredoxin)
   CDP + Glutaredoxin (reduced) -> DCDP + Glutaredoxin (oxidized) + H2O  (cytosol)
   Genes: k141_14_37

72. Diguanylate cyclase
   2 GTP -> Cyclic diguanosine monophosphate + 2 Diphosphate  (cytosol)
   Genes: k141_14_69 or k141_15_108 or k141_24_24 or k141_27_310 or k141_48_20

73. GTP diphosphohydrolase, EC 3.6.1.5
   GTP + 2 H2O -> GMP + 2 H+ + 2 Phosphate  (cytosol)
   Genes: k141_27_477

74. GTP amine hydrolysis (spontaneous)
   GTP + H2O + H+ -> Ammonium + XTP  (cytosol)
   Genes: none (spontaneous)

75. Nucleoside triphosphate pyrophosphorylase (xtp), EC 3.6.1.-, 3.6.1.66
   H2O + XTP -> H+ + Diphosphate + Xanthosine 5'-phosphate  (cytosol)
   Genes: k141_10_62 or k141_23_39

76. Guanylate cyclase, EC 4.6.1.1, 4.6.1.2
   GTP -> 3',5'-Cyclic GMP + Diphosphate  (cytosol)
   Genes: k141_14_107

77. 3',5'-cyclic-nucleotide phosphodiesterase, EC 3.1.4.17, 3.1.4.35
   3',5'-Cyclic GMP + H2O -> GMP + H+  (cytosol)
   Genes: k141_27_607

78. Linear diguanylate phosphodiesterase
   5-Phosphoguanylyl(3->5)guanosine + H2O -> 2 GMP + H+  (cytosol)

79. Nucleoside-diphosphate kinase (ATP:GDP), EC 2.7.4.6
   ATP + GDP <-> ADP + GTP  (cytosol)
   Genes: k141_24_103 or k141_51_32

80. Nucleoside-diphosphate kinase (ATP:UDP), EC 2.7.4.6
   ATP + UDP <-> ADP + UTP  (cytosol)
   Genes: k141_24_103 or k141_51_32

81. Nucleoside triphosphate pyrophosphorylase (utp), EC 3.6.1.8, 3.6.1.9
   H2O + UTP -> H+ + Diphosphate + UMP  (cytosol)
   Genes: k141_10_62 or k141_36_358

82. Ribonucleoside triphosphate reductase  UTP, EC 1.17.4.2
   Reduced thioredoxin + UTP -> DUTP + H2O + Oxidized thioredoxin  (cytosol)
   Genes: k141_27_427 or k141_54_228

83. Ribonucleoside-triphosphate reductase (UTP) (flavodoxin)
   Flavodoxin (reduced) - obsolete + UTP -> DUTP + Flavodoxin (oxidized) - obsolete + H2O  (cytosol)
   Genes: (k141_14_62 and k141_54_228) or (k141_30_70 and k141_54_228) or (k141_14_62 and k141_54_228 and k141_54_229) or (k141_30_70 and k141_54_228 and k141_54_229)

84. Nicotinate-nucleotide adenylyltransferase, EC 2.7.7.1, 2.7.7.18
   ATP + H+ + Nicotinate D-ribonucleotide <-> Deamino-NAD+ + Diphosphate  (cytosol)
   Genes: k141_54_244

85. 5'-nucleotidase (XMP), EC 3.1.3.5
   H2O + Xanthosine 5'-phosphate -> Phosphate + Xanthosine  (periplasm)
   Genes: k141_27_290

86. 5'-nucleotidase (IMP), EC 3.1.3.5, 3.1.3.99
   H2O + IMP -> Inosine + Phosphate  (periplasm)
   Genes: k141_27_290

87. 5'-nucleotidase (dIMP) (periplasm)
   DIMP C10H12N4O7P + H2O -> Deoxyinosine + Phosphate  (periplasm)
   Genes: k141_27_290

88. 5'-nucleotidase (dUMP), EC 3.1.3.5, 3.1.3.89
   DUMP + H2O -> Deoxyuridine + Phosphate  (periplasm)
   Genes: k141_27_290

89. 5'-nucleotidase (UMP), EC 3.1.3.5
   H2O + UMP -> Phosphate + Uridine  (periplasm)
   Genes: k141_27_290 or k141_34_8

90. 5'-nucleotidase (dCMP), EC 3.1.3.5, 3.1.3.89
   DCMP + H2O -> Deoxycytidine + Phosphate  (periplasm)
   Genes: k141_27_290

91. 5'-nucleotidase (CMP), EC 3.1.3.5, 3.1.3.91
   CMP + H2O -> Cytidine + Phosphate  (cytosol)
   Genes: k141_15_587 or k141_27_289 or k141_27_482 or k141_36_65

92. ATP:cytidine 5'-phosphotransferase, EC 2.7.1.213, 2.7.1.48
   ATP + Cytidine -> ADP + CMP + H+  (cytosol)
   Genes: k141_36_270 or k141_37_19

93. Cytidine kinase (GTP), EC 2.7.1.213, 2.7.1.48
   Cytidine + GTP -> CMP + GDP + H+  (cytosol)
   Genes: k141_36_270 or k141_37_19

94. 5'-nucleotidase (dTMP), EC 3.1.3.35, 3.1.3.5, 3.1.3.89
   DTMP + H2O -> Phosphate + Thymidine  (periplasm)
   Genes: k141_27_290

95. 5'-nucleotidase (dAMP), EC 3.1.3.5, 3.1.3.89
   DAMP + H2O -> Deoxyadenosine + Phosphate  (periplasm)
   Genes: k141_27_290

96. 5'-nucleotidase (AMP), EC 3.1.3.5
   AMP + H2O -> Adenosine + Phosphate  (cytosol)
   Genes: k141_15_587 or k141_27_289 or k141_27_482 or k141_36_65

97. Adenosine deaminase, EC 3.5.4.4
   Adenosine + H2O + H+ -> Inosine + Ammonium  (cytosol)
   Genes: k141_27_422

98. Adenosine kinase, EC 2.7.1.20, 2.7.1.74
   Adenosine + ATP -> ADP + AMP + H+  (cytosol)
   Genes: k141_24_103 or k141_37_42

99. 5'-nucleotidase (dGMP), EC 3.1.3.5, 3.1.3.89
   DGMP + H2O -> Deoxyguanosine + Phosphate  (periplasm)
   Genes: k141_27_290

100. Nucleoside-triphosphatase (GTP), EC 3.6.1.15, 3.6.1.5, 3.6.5.1, 3.6.5.2, 3.6.5.3, 3.6.5.4, 3.6.5.5, 3.6.5.6
   GTP + H2O -> GDP + H+ + Phosphate  (cytosol)
   Genes: k141_27_27 or k141_27_387 or k141_27_405 or k141_27_503 or k141_8_83 or (k141_23_39 and k141_54_378 and k141_8_68 and k141_8_83)

101. Nucleoside triphosphate pyrophosphorylase (gtp), EC 3.6.1.-, 3.6.1.8, 3.6.1.9
   GTP + H2O -> GMP + H+ + Diphosphate  (cytosol)
   Genes: k141_10_62 or k141_36_151 or (k141_14_36 and k141_14_37)

102. Nucleoside triphosphate pyrophosphorylase (atp), EC 3.6.1.8, 3.6.1.9
   ATP + H2O -> AMP + H+ + Diphosphate  (cytosol)
   Genes: k141_10_62

103. Nucleoside triphosphate tripolyhydrolase
   GTP + H2O -> Guanosine + Inorganic triphosphate  (cytosol)
   Genes: k141_27_84

104. Pyruvate kinase(2), EC 2.7.1.40
   H+ + Phosphoenolpyruvate + UDP -> Pyruvate + UTP  (cytosol)
   Genes: k141_16_63

105. Pyruvate kinase(3), EC 2.7.1.40
   GDP + H+ + Phosphoenolpyruvate -> GTP + Pyruvate  (cytosol)
   Genes: k141_16_63

106. Ribonucleoside-diphosphate reductase (ADP), EC 1.17.4.1
   ADP + Reduced thioredoxin -> DADP + H2O + Oxidized thioredoxin  (cytosol)
   Genes: k141_14_37 or k141_27_427 or k141_54_359 or (k141_14_36 and k141_14_37) or (k141_14_37 and k141_14_58) or (k141_14_37 and k141_27_427) or (k141_14_37 and k141_36_250)

107. Deoxyadenylate kinase, EC 2.7.4.11, 2.7.4.13, 2.7.4.3
   ATP + DAMP <-> ADP + DADP  (cytosol)
   Genes: k141_24_103

108. Nucleoside-diphosphate kinase (ATP:dADP), EC 2.7.4.6
   ATP + DADP <-> ADP + DATP  (cytosol)
   Genes: k141_24_103 or k141_51_32

109. DATP amine hydrolysis (spontaneous)
   DATP + H2O + H+ -> DITP(4-) + Ammonium  (cytosol)
   Genes: none (spontaneous)

110. Nucleoside triphosphate pyrophosphorylase (ditp), EC 3.6.1.-, 3.6.1.66
   DITP(4-) + H2O -> DIMP C10H12N4O7P + H+ + Diphosphate  (cytosol)
   Genes: k141_10_62 or k141_23_39

111. 5'-nucleotidase (dIMP)
   DIMP C10H12N4O7P + H2O -> Deoxyinosine + Phosphate  (cytosol)

112. Nucleoside triphosphate pyrophosphorylase (datp), EC 3.6.1.19, 3.6.1.9
   DATP + H2O -> DAMP + H+ + Diphosphate  (cytosol)
   Genes: k141_10_62

113. 5'-nucleotidase (dAMP), EC 3.1.3.5, 3.1.3.89
   DAMP + H2O -> Deoxyadenosine + Phosphate  (cytosol)
   Genes: k141_15_587 or k141_27_290 or k141_27_482

114. Deoxyadenosine deaminase, EC 3.5.4.4
   Deoxyadenosine + H2O + H+ -> Deoxyinosine + Ammonium  (cytosol)
   Genes: k141_27_422

115. Ribonucleoside-diphosphate reductase (ADP) (glutaredoxin)
   ADP + Glutaredoxin (reduced) -> DADP + Glutaredoxin (oxidized) + H2O  (cytosol)
   Genes: k141_14_37

116. Ribonucleoside-diphosphate reductase (GDP), EC 1.17.4.1
   GDP + Reduced thioredoxin -> DGDP + H2O + Oxidized thioredoxin  (cytosol)
   Genes: k141_14_37 or k141_27_427 or k141_54_359 or (k141_14_36 and k141_14_37) or (k141_14_37 and k141_14_58) or (k141_14_37 and k141_27_427) or (k141_14_37 and k141_36_250)

117. Deoxyguanylate kinase (dGMP:ATP), EC 2.7.4.12, 2.7.4.13, 2.7.4.8
   ATP + DGMP <-> ADP + DGDP  (cytosol)
   Genes: k141_54_243

118. Nucleoside-diphosphate kinase (ATP:dGDP), EC 2.7.4.6
   ATP + DGDP <-> ADP + DGTP  (cytosol)
   Genes: k141_24_103 or k141_51_32

119. Nucleoside triphosphate pyrophosphorylase (dgtp), EC 3.6.1.-, 3.6.1.19, 3.6.1.9
   DGTP + H2O -> DGMP + H+ + Diphosphate  (cytosol)
   Genes: k141_10_62 or k141_36_151

120. 5'-nucleotidase (dGMP), EC 3.1.3.5, 3.1.3.89
   DGMP + H2O -> Deoxyguanosine + Phosphate  (cytosol)
   Genes: k141_15_587 or k141_27_482 or k141_36_65

121. Nucleoside triphosphate tripolyhydrolase, EC 3.1.5.1
   DGTP + H2O -> Deoxyguanosine + Inorganic triphosphate  (cytosol)
   Genes: k141_27_84

122. Ribonucleoside-diphosphate reductase (GDP) (glutaredoxin)
   GDP + Glutaredoxin (reduced) -> DGDP + Glutaredoxin (oxidized) + H2O  (cytosol)
   Genes: k141_14_37

123. Ribonucleoside-diphosphate reductase (UDP), EC 1.17.4.1
   Reduced thioredoxin + UDP -> DUDP + H2O + Oxidized thioredoxin  (cytosol)
   Genes: k141_14_37 or k141_27_427 or k141_54_359 or (k141_14_36 and k141_14_37) or (k141_14_37 and k141_14_58) or (k141_14_37 and k141_27_427) or (k141_14_37 and k141_36_250)

124. Ribonucleoside-diphosphate reductase (UDP) (glutaredoxin)
   Glutaredoxin (reduced) + UDP -> DUDP + Glutaredoxin (oxidized) + H2O  (cytosol)
   Genes: k141_14_37

125. Ribonucleoside triphosphate reductase  ATP, EC 1.17.4.2
   ATP + Reduced thioredoxin -> DATP + H2O + Oxidized thioredoxin  (cytosol)
   Genes: k141_27_427 or k141_54_228

126. Ribonucleoside-triphosphate reductase (ATP) (flavodoxin)
   ATP + Flavodoxin (reduced) - obsolete -> DATP + Flavodoxin (oxidized) - obsolete + H2O  (cytosol)
   Genes: (k141_14_62 and k141_54_228) or (k141_30_70 and k141_54_228) or (k141_14_62 and k141_54_228 and k141_54_229) or (k141_30_70 and k141_54_228 and k141_54_229)

127. Ribonucleoside triphosphate reductase  GTP, EC 1.17.4.2
   GTP + Reduced thioredoxin -> DGTP + H2O + Oxidized thioredoxin  (cytosol)
   Genes: k141_27_427 or k141_54_228

128. Ribonucleoside-triphosphate reductase (GTP) (flavodoxin)
   Flavodoxin (reduced) - obsolete + GTP -> DGTP + Flavodoxin (oxidized) - obsolete + H2O  (cytosol)
   Genes: (k141_14_62 and k141_54_228) or (k141_30_70 and k141_54_228) or (k141_14_62 and k141_54_228 and k141_54_229) or (k141_30_70 and k141_54_228 and k141_54_229)